Scerevisiae_iND750 (cnapy-org/metabolic-pathway-maps): genome-scale metabolic model of an organism or community that the file does not name
File Scerevisiae_iND750.xml in the GitHub repository cnapy-org/metabolic-pathway-maps.
Model%252520MODELID_222668%252520%252528S.%252520cerevisiae%252520iND750%252529%252520generated%252520with%252520CBMPy%252520%2525280.7.0.305%252529%252520on%252520Mon%25252C%25252011%252520May%2525202015%25252017%25253A56%25253A28.

The model has 1266 reactions, 1177 metabolites and 0 genes. Metabolites by compartment: cytosol 577, extraorganism 232, mitochondria 216, peroxisome 78, nucleus 34, GolgiApparatus 16, endoplasmicReticulum 14, vacuole 10.
The model file names no subsystems; reactions are grouped by the subsystem or pathway that their identifiers have in BiGG, VMH, KEGG or MetaCyc, so a group may be only a fragment of its pathway.

Subsystems (reactions, genes):
- Exchange/demand reaction: 101, 0
- Transport, Mitochondrial: 99, 0
- Transport, extracellular: 89, 0
- Nucleotide Salvage Pathway: 85, 0
- Cofactor and Prosthetic Group Biosynthesis: 54, 0
- Transport, Peroxisomal: 38, 0
- Reactions with no subsystem: 38, 0
- Sphingolipid metabolism: 33, 0
- tRNA charging: 33, 0
- Arginine and proline metabolism: 32, 0
- Alternate Carbon Metabolism: 31, 0
- Phospholipid Biosynthesis: 29, 0
- Fatty Acid Degradation: 26, 0
- Purine and Pyrimidine Biosynthesis: 25, 0
- Fatty acid biosynthesis: 25, 0
- Tyrosine, Tryptophan, and Phenylalanine Metabolism: 25, 0
- Transport: 25, 0
- Transport, Nuclear: 23, 0
- Fatty Acid Metabolism: 22, 0
- Folate Metabolism: 19, 0
- Valine, leucine, and isoleucine metabolism: 18, 0
- Glycolysis / Gluconeogenesis: 17, 0
- Citric Acid Cycle: 17, 0
- Methionine Metabolism: 16, 0
- Pyruvate metabolism: 16, 0
- Exchange and demand reactions: 15, 0
- Sterol Metabolism: 14, 0
- Pentose phosphate pathway: 12, 0
- Threonine and Lysine Metabolism: 12, 0
- Oxidative Phosphorylation: 12, 0
- Histidine metabolism: 11, 0
- Glutamate metabolism: 11, 0
- Tryptophan metabolism: 10, 0
- NAD Biosynthesis: 10, 0
- Transport, Endoplasmic Reticular: 10, 0
- Galactose metabolism: 10, 0
- Thiamine metabolism: 9, 0
- Alanine and Aspartate Metabolism: 9, 0
- Quinone Biosynthesis: 9, 0
- Sterol Biosynthesis: 7, 0
- Glycine, serine and threonine metabolism: 7, 0
- Pantothenate and CoA biosynthesis: 7, 0
- Glycine and Serine Metabolism: 7, 0
- Other Amino Acid Metabolism: 7, 0
- Transport, Vacuolar: 7, 0
- Glycoprotein Metabolism: 7, 0
- Fructose and mannose metabolism: 6, 0
- Fatty acid elongation: 6, 0
- Cysteine Metabolism: 6, 0
- Tyrosine metabolism: 6, 0
- Glycerolipid metabolism: 5, 0
- Nucleotides: 5, 0
- Anaplerotic Reactions: 5, 0
- Urea cycle/amino group metabolism: 5, 0
- Riboflavin metabolism: 5, 0
- Glycerophospholipid metabolism: 5, 0
- Transport, Golgi Apparatus: 4, 0
- Cholesterol metabolism: 4, 0
- Heme Biosynthesis: 4, 0
- Fatty acid activation: 4, 0
- Starch and sucrose metabolism: 3, 0
- Fatty acid oxidation: 3, 0
- Purine metabolism: 3, 0
- Cell Envelope Biosynthesis: 3, 0
- Nitrogen metabolism: 3, 0
- Pentose and glucuronate interconversions: 2, 0
- Vitamin B6 metabolism: 2, 0
- Methylglyoxal Metabolism: 2, 0
- Proline Metabolism: 2, 0
- NAD Metabolism: 2, 0
- Membrane Lipid Metabolism: 2, 0
- Purine synthesis: 2, 0
- Aminosugars metabolism: 2, 0
- Arabinose Metabolism: 2, 0
- Nucleotide Metabolism: 1, 0
- ROS Detoxification: 1, 0
- Nicotinate and nicotinamide metabolism: 1, 0
- TCA cycle: 1, 0
- Lysine metabolism: 1, 0
- GlycolysisGluconeogenesis: 1, 0
- Methane metabolism: 1, 0
- --: 1, 0
- Glycine, serine, alanine, and threonine metabolism: 1, 0
- Steroid biosynthesis: 1, 0
- Asparagine metabolism: 1, 0
- Pyridoxine Metabolism: 1, 0
- Biomass and maintenance functions: 1, 0
- Xylose Metabolism: 1, 0
- IMP Biosynthesis: 1, 0
- D-Alanine metabolism: 1, 0
- Glutathione metabolism: 1, 0
- Threonine and Lysine MetabolismPrevious EC number: 4.2.1.16. New EC number 4.3.1.19. Cant enter this....EC Number: 4.3.1.19GENE ASSOCIATION: (YCL064C) or (YKL218C)Equation: [c] : thr-L -- 2obut + nh4Abbreviation: R_THRD_LSynonyms: _1Confidence Level: 0: 1, 0
- Inositol phosphate metabolism: 1, 0
- Nucleotide Salvage Pathwaynote: reaction also occures spontaneously - oxidative deaminination (MKA)EC Number: 3.5.4.2GENE ASSOCIATION: (YNL141W)Equation: [c] : ade + h + h2o -- hxan + nh4Abbreviation: R_ADDSynonyms: _0Confidence Level: 0: 1, 0
- Butanoate metabolism: 1, 0
- Methionine and cysteine metabolism: 1, 0
- Pyrimidine metabolism: 1, 0
- C5-Branched dibasic acid metabolism: 1, 0

Biomass reaction biomass_SC4_bal: 1.1348 1,3-beta-D-Glucan + 0.4588 L-Alanine + 0.046 AMP + 0.1607 L-Arginine + 0.1017 L-Asparagine + 0.2975 L-Aspartate + 59.276 ATP + 0.0447 CMP + 0.0066 L-Cysteine + 0.0036 dAMP + 0.0024 dCMP + 0.0024 dGMP + 0.0036 dTMP + 0.0007 Ergosterol + 0.1054 L-Glutamine + 0.3018 L-Glutamate + 0.2904 Glycine + 0.5185 Glycogen + 0.046 GMP + 59.276 H2O + 0.0663 L-Histidine + 0.1927 L-Isoleucine + 0.2964 L-Leucine + 0.2862 L-Lysine + 0.8079 Mannan + 0.0507 L-Methionine + 6e-06 Phosphatidate, yeast-specific + 6e-05 Phosphatidylcholine, yeast-specific + 4.5e-05 phosphatidylethanolamine, yeast-specific + 0.1339 L-Phenylalanine + 0.1647 L-Proline + 1.7e-05 phosphatidylserine, yeast-specific + 5.3e-05 phosphatidyl-1D-myo-inositol, yeast-specific + 0.1854 L-Serine + 0.02 Sulfate + 0.1914 L-Threonine + 0.0234 Trehalose + 6.6e-05 triglyceride, yeast-specific + 0.0284 L-Tryptophan + 0.102 L-Tyrosine + 0.0599 UMP + 0.2646 L-Valine + 0.0015 zymosterol => 59.276 ADP + 58.7162 H+ + 59.305 Phosphate